Metabolism of xenobiotics by cytochrome P450 in Haemophilus influenzae
Subsystem of 727.972 (emmamglass/PATHGENN), a genome-scale metabolic model of Haemophilus influenzae. It holds 20 reactions and 3 genes.
The model file names no subsystems; reactions are grouped by the subsystem or pathway that their identifiers have in BiGG, VMH, KEGG or MetaCyc, so a group may be only a fragment of its pathway.
The model names genes by KEGG entries, such as hiq:CGSHiGG_03525. These are probably homologs, not this organism's own genes.

1. Trichloroethanol:NAD+ oxidoreductase (rxn32682_c), EC 1.1.1.1
   Chloral hydrate + NADH + H+ <=> Trichloroethanol + H2O + NAD  (cytosol)
   Genes: hiq:CGSHiGG_03525

2. glutathione-S-transferase (rxn16246_c), EC 2.5.1.18
   2,3-Epoxyaflatoxin B1 + GSH <=> Aflatoxin B1exo-8,9-epoxide-GSH  (cytosol)
   Genes: cmp:Cha6605_2176 or hiq:CGSHiGG_03130

3. 1,1-Dichloroethylene-Epoxide:Glutathione S-(Chloroepoxyethyl)Transferase [2-(S-Glutathionyl)Acetyl-Chloride-Forming] (rxn04895_c), EC 2.5.1.18
   2,2-Dichlorooxirane + GSH <=> 2-(S-Glutathionyl)acetyl chloride + H+ + Cl-  (cytosol)
   Genes: cmp:Cha6605_2176 or hiq:CGSHiGG_03130

4. Trichloroethene:Glutathione S-(1,2-Dichlorovinyl)Transferase (rxn04903_c), EC 2.5.1.18
   TCE + GSH <=> DCVG + H+ + Cl-  (cytosol)
   Genes: cmp:Cha6605_2176 or hiq:CGSHiGG_03130

5. 2-(S-Glutathionyl)Acetyl-Chloride:Glutathione 2-(S-Glutathionyl)Acetyltransferase (rxn07181_c), EC 2.5.1.18
   GSH + 2-(S-Glutathionyl)acetyl chloride <=> 2-(S-Glutathionyl)acetyl glutathione + H+ + Cl-  (cytosol)
   Genes: cmp:Cha6605_2176 or hiq:CGSHiGG_03130

6. Chloroacetyl-Chloride:Glutathione S-Chloroacetyltransferase (rxn04896_c), EC 2.5.1.18
   Chloroacetyl chloride + GSH <=> S-(2-Chloroacetyl)glutathione + H+ + Cl-  (cytosol)
   Genes: cmp:Cha6605_2176 or hiq:CGSHiGG_03130

7. 1-Nitro-5-Hydroxy-6-Glutathionyl-5,6-Dihydronaphthalene Glutathione-Lyase (Epoxide-Forming) (rxn04832_c), EC 2.5.1.18
   1-Nitronaphthalene-5,6-oxide + GSH <=> 1-Nitro-5-hydroxy-6-glutathionyl-5,6-dihydronaphthalene  (cytosol)
   Genes: cmp:Cha6605_2176 or hiq:CGSHiGG_03130

8. 1-Nitro-7-Hydroxy-8-Glutathionyl-7,8-Dihydronaphthalene Glutathione-Lyase (Epoxide-Forming) (rxn04830_c), EC 2.5.1.18
   1-Nitronaphthalene-7,8-oxide + GSH <=> 1-Nitro-7-hydroxy-8-glutathionyl-7,8-dihydronaphthalene  (cytosol)
   Genes: cmp:Cha6605_2176 or hiq:CGSHiGG_03130

9. 2,3-Dihydro-2-S-Glutathionyl-3-Hydroxy Bromobenzene Glutathione-Lyase (Epoxide-Forming) (rxn04873_c), EC 2.5.1.18
   Bromobenzene-2,3-oxide + GSH <=> 2,3-Dihydro-2-S-glutathionyl-3-hydroxy bromobenzene  (cytosol)
   Genes: cmp:Cha6605_2176 or hiq:CGSHiGG_03130

10. 7,8-dihydro-7-hydroxy-8-S-glutathionyl-benzo[a]pyrene hydrolase (rxn15652_c), EC 2.5.1.18
   Benzo[a]pyrene-cis-7,8-dihydrodiol + GSH <=> 7,8-Dihydro-7-hydroxy-8-S-glutathionyl-benzo[a]pyrene + H2O  (cytosol)
   Genes: cmp:Cha6605_2176 or hiq:CGSHiGG_03130

11. (1S)-Hydroxy-(2S)-Glutathionyl-1,2-Dihydronaphthalene Glutathione-Lyase (Epoxide-Forming) (rxn04811_c), EC 2.5.1.18
   (1S,2R)-Naphthalene epoxide + GSH <=> (1S)-Hydroxy-(2S)-glutathionyl-1,2-dihydronaphthalene  (cytosol)
   Genes: cmp:Cha6605_2176 or hiq:CGSHiGG_03130

12. S-(2,2-Dichloro-1-Hydroxy)Ethyl-Glutathione 2,2-Dichloroacetaldehyde-Lyase (Glutathione-Forming) (rxn04894_c), EC 2.5.1.18
   2,2-Dichloroacetaldehyde + GSH <=> S-(2,2-Dichloro-1-hydroxy)ethyl glutathione  (cytosol)
   Genes: cmp:Cha6605_2176 or hiq:CGSHiGG_03130

13. 4,5-Dihydro-4-Hydroxy-5-S-Glutathionyl-Benzo[A]Pyrene Glutathione-Lyase (Epoxide-Forming) (rxn04886_c), EC 2.5.1.18
   Benzo[a]pyrene-4,5-oxide + GSH <=> 4,5-Dihydro-4-hydroxy-5-S-glutathionyl-benzo[a]pyrene  (cytosol)
   Genes: cmp:Cha6605_2176 or hiq:CGSHiGG_03130

14. 2-Bromoacetaldehyde:Glutathione S-(Formylmethyl)Transferase (rxn31883_c), EC 2.5.1.18
   2-Bromoacetaldehyde + GSH <=> HBr + S-(Formylmethyl)glutathione + H+  (cytosol)
   Genes: cmp:Cha6605_2176 or hiq:CGSHiGG_03130

15. 1,2-Dibromoethane:Glutathione Ethylenetransferase (rxn32152_c), EC 2.5.1.18
   1,2-Dibromoethane + GSH <=> Glutathione episulfonium ion + H+ + 2 HBr  (cytosol)
   Genes: cmp:Cha6605_2176 or hiq:CGSHiGG_03130

16. (1R)-Glutathionyl-(2R)-Hydroxy-1,2-Dihydronaphthalene Glutathione-Lyase (Epoxide-Forming) (rxn04810_c), EC 2.5.1.18
   GSH + (1S,2R)-Naphthalene epoxide <=> (1R)-Glutathionyl-(2R)-hydroxy-1,2-dihydronaphthalene  (cytosol)
   Genes: cmp:Cha6605_2176 or hiq:CGSHiGG_03130

17. 3,4-Dihydro-3-Hydroxy-4-S-Glutathionyl Bromobenzene Glutathione-Lyase (Epoxide-Forming) (rxn04872_c), EC 2.5.1.18
   Bromobenzene-3,4-oxide + GSH <=> 3,4-Dihydro-3-hydroxy-4-S-glutathionyl bromobenzene  (cytosol)
   Genes: cmp:Cha6605_2176 or hiq:CGSHiGG_03130

18. 1-Nitro-5-Glutathionyl-6-Hydroxy-5,6-Dihydronaphthalene Glutathione-Lyase (Epoxide-Forming) (rxn04833_c), EC 2.5.1.18
   GSH + 1-Nitronaphthalene-5,6-oxide <=> 1-Nitro-5-glutathionyl-6-hydroxy-5,6-dihydronaphthalene  (cytosol)
   Genes: cmp:Cha6605_2176 or hiq:CGSHiGG_03130

19. (1R)-Hydroxy-(2R)-Glutathionyl-1,2-Dihydronaphthalene Glutathione-Lyase (Epoxide-Forming) (rxn04809_c), EC 2.5.1.18
   (1R,2S)-Naphthalene epoxide + GSH <=> (1R)-Hydroxy-(2R)-glutathionyl-1,2-dihydronaphthalene  (cytosol)
   Genes: cmp:Cha6605_2176 or hiq:CGSHiGG_03130

20. 1-Nitro-7-Glutathionyl-8-Hydroxy-7,8-Dihydronaphthalene Glutathione-Lyase (Epoxide-Forming) (rxn04831_c), EC 2.5.1.18
   GSH + 1-Nitronaphthalene-7,8-oxide <=> 1-Nitro-7-glutathionyl-8-hydroxy-7,8-dihydronaphthalene  (cytosol)
   Genes: cmp:Cha6605_2176 or hiq:CGSHiGG_03130